Purine and Pyrimidine Biosynthesis in an organism or community that the file does not name
Subsystem of 31753 (SBRG/Pseudomonas_putida_GEMs), a genome-scale metabolic model of an organism or community that the file does not name. It holds 23 reactions and 25 genes.
The model file names no subsystems; reactions are grouped by the subsystem or pathway that their identifiers have in BiGG, VMH, KEGG or MetaCyc, so a group may be only a fragment of its pathway.

- L-Aspartate + GTP + IMP -> N6-(1,2-Dicarboxyethyl)-AMP + GDP + 2 H+ + Phosphate in the cytosol. adenylosuccinate synthase (EC 6.3.4.4), encoded by PP_4889 or 12633_05010. MetaNetX MNXR101120.
- N6-(1,2-Dicarboxyethyl)-AMP <-> AMP + Fumarate in the cytosol. adenylsuccinate lyase (EC 4.3.2.2), encoded by PP_4016.
- (S)-2-[5-Amino-1-(5-phospho-D-ribosyl)imidazole-4-carboxamido]succinate <-> 5-Amino-1-(5-Phospho-D-ribosyl)imidazole-4-carboxamide + Fumarate in the cytosol. adenylosuccinate lyase (EC 4.3.2.2), encoded by PP_4016 or 12633_03619.
- 10-Formyltetrahydrofolate + 5-Amino-1-(5-Phospho-D-ribosyl)imidazole-4-carboxamide <-> 5-Formamido-1-(5-phospho-D-ribosyl)imidazole-4-carboxamide + 5,6,7,8-Tetrahydrofolate in the cytosol. phosphoribosylaminoimidazolecarboxamide formyltransferase (EC 2.1.2.3), encoded by PP_4822. MetaNetX MNXR115676.
- H2O + IMP <-> 5-Formamido-1-(5-phospho-D-ribosyl)imidazole-4-carboxamide in the cytosol. IMP cyclohydrolase (EC 3.5.4.10), encoded by PP_4822. MetaNetX MNXR100829.
- 10-Formyltetrahydrofolate + N1-(5-Phospho-D-ribosyl)glycinamide <-> N2-Formyl-N1-(5-phospho-D-ribosyl)glycinamide + H+ + 5,6,7,8-Tetrahydrofolate in the cytosol. phosphoribosylglycinamide formyltransferase (EC 2.1.2.2), encoded by PP_1664.
- ATP + N2-Formyl-N1-(5-phospho-D-ribosyl)glycinamide + L-Glutamine + H2O -> ADP + 2-(Formamido)-N1-(5-phospho-D-ribosyl)acetamidine + L-Glutamate + H+ + Phosphate in the cytosol. phosphoribosylformylglycinamidine synthase (EC 6.3.5.3), encoded by PP_1037 or 12633_01059.
- ATP + 2-(Formamido)-N1-(5-phospho-D-ribosyl)acetamidine -> ADP + 5-amino-1-(5-phospho-D-ribosyl)imidazole + 2 H+ + Phosphate in the cytosol. phosphoribosylaminoimidazole synthase (EC 6.3.3.1), encoded by PP_1665.
- 5-amino-1-(5-phospho-D-ribosyl)imidazole + ATP + Bicarbonate -> 5-phosphoribosyl-5-carboxyaminoimidazole + ADP + H+ + Phosphate in the cytosol. phosphoribosylaminoimidazole carboxylase (EC 6.3.4.18), encoded by PP_5335.
- 5-amino-1-(5-phospho-D-ribosyl)imidazole-4-carboxylate <-> 5-phosphoribosyl-5-carboxyaminoimidazole in the cytosol. phosphoribosylaminoimidazole carboxylase mutase rxn (EC 5.4.99.18), encoded by PP_5336.
- (S)-Dihydroorotate + Fumarate -> Orotate + Succinate in the cytosol. Fumarate dependent DHORD (EC 1.3.98.1), encoded by PP_2095.
- Orotidine 5'-phosphate + Diphosphate <-> Orotate + 5-Phospho-alpha-D-ribose 1-diphosphate in the cytosol. orotate phosphoribosyltransferase (EC 2.4.2.10), encoded by PP_5291.
- L-Glutamine + H2O + 5-Phospho-alpha-D-ribose 1-diphosphate -> L-Glutamate + Diphosphate + 5-Phospho-beta-D-ribosylamine in the cytosol. glutamine phosphoribosyldiphosphate amidotransferase (EC 2.4.2.14), encoded by PP_2000.
- L-Aspartate + Carbamoyl phosphate -> N-Carbamoyl-L-aspartate + H+ + Phosphate in the cytosol. aspartate carbamoyltransferase (EC 2.1.3.2), encoded by PP_4998 and PP_4999.
- (S)-Dihydroorotate + H2O <-> N-Carbamoyl-L-aspartate + H+ in the cytosol. dihydroorotase (EC 3.5.2.3), encoded by PP_1086.
- ATP + L-Glutamine + H2O + UTP -> ADP + CTP + L-Glutamate + 2 H+ + Phosphate in the cytosol. CTP synthase glutamine (EC 6.3.4.2), encoded by PP_1610.
- (S)-Dihydroorotate + Ubiquinone-8 -> Orotate + Ubiquinol-8 in the cytosol. dihydoorotic acid dehydrogenase quinone8 (EC 1.3.3.1), encoded by PP_2095.
- ATP + Formate + N1-(5-Phospho-D-ribosyl)glycinamide -> ADP + N2-Formyl-N1-(5-phospho-D-ribosyl)glycinamide + H+ + Phosphate in the cytosol. GAR transformylase T (EC 2.1.2, 2.1.2.-), encoded by PP_1457. MetaNetX MNXR115906.
- H2O + IMP + NAD+ -> H+ + NADH + Xanthosine 5'-phosphate in the cytosol. IMP dehydrogenase (EC 1.1.1.205), encoded by PP_1031.
- ATP + L-Glutamine + H2O + Xanthosine 5'-phosphate -> AMP + L-Glutamate + GMP + 2 H+ + Diphosphate in the cytosol. GMP synthase (EC 6.3.5.2), encoded by PP_1032.
- ATP + Ammonium + Xanthosine 5'-phosphate -> AMP + GMP + 2 H+ + Diphosphate in the cytosol. GMP synthase (EC 6.3.5.2), encoded by 12633_01054 or 12633_01404. Rhea http://identifiers.org/rhea/18301, http://identifiers.org/rhea/18302.
- H+ + Orotidine 5'-phosphate -> CO2 + UMP in the cytosol. orotidine 5 phosphate decarboxylase (EC 4.1.1.23), encoded by PP_1815.
- 5-amino-1-(5-phospho-D-ribosyl)imidazole-4-carboxylate + L-Aspartate + ATP -> (S)-2-[5-Amino-1-(5-phospho-D-ribosyl)imidazole-4-carboxamido]succinate + ADP + H+ + Phosphate in the cytosol. phosphoribosylaminoimidazolesuccinocarboxamide synthase (EC 6.3.2.6), encoded by PP_1240.

Genes: PP_4016, 12633_03619, PP_4889, 12633_05010, PP_4822, PP_5335, PP_5336, PP_4998, PP_4999, PP_1610, PP_2095, PP_1086, PP_1664, PP_1457, PP_2000, PP_1032, PP_1031, PP_1815, PP_5291, PP_1665, PP_1240, PP_1037, 12633_01059, 12633_01054, 12633_01404